Pathway: Glycolysis / Gluconeogenesis - Rhodothermus marinus SG0.5JP17-172
KEGG pathway rmg00010
Organism: Rhodothermus marinus SG0.5JP17-172 (Prokaryotes > Bacteria > Rhodothermota > Rhodothermus)
Genes are placed on KEGG's reference pathway by orthology. The organism may not use every step.
Class: Metabolism > Carbohydrate metabolism

Glycolysis (Embden-Meyerhof pathway), glucose => pyruvate (module M00001, complete in this genome)
1) alpha-D-Glucose => alpha-D-Glucose 6-phosphate. ATP + alpha-D-Glucose <=> ADP + alpha-D-Glucose 6-phosphate (R01786, EC 2.7.1.2). Catalysed by glucokinase: Rhom172_1096.
2) alpha-D-Glucose 6-phosphate <=> D-Fructose 6-phosphate (R13199, EC 5.3.1.9). Catalysed by glucose-6-phosphate isomerase: Rhom172_0033; glucose/mannose-6-phosphate isomerase: Rhom172_1281.
3) D-Fructose 6-phosphate => D-Fructose 1,6-bisphosphate. ATP + D-Fructose 6-phosphate <=> ADP + D-Fructose 1,6-bisphosphate (R00756, EC 2.7.1.11). Catalysed by 6-phosphofructokinase 1: Rhom172_2331; ATP-dependent phosphofructokinase / diphosphate-dependent phosphofructokinase: Rhom172_0277.
4) D-Fructose 1,6-bisphosphate <=> Glycerone phosphate + D-Glyceraldehyde 3-phosphate (R01068, EC 4.1.2.13). Catalysed by fructose-bisphosphate aldolase, class I: Rhom172_0771.
5) Glycerone phosphate <=> D-Glyceraldehyde 3-phosphate. D-Glyceraldehyde 3-phosphate <=> Glycerone phosphate (R01015, EC 5.3.1.1). Catalysed by triosephosphate isomerase (TIM): Rhom172_1534.
6) D-Glyceraldehyde 3-phosphate <=> 3-Phospho-D-glyceroyl phosphate. D-Glyceraldehyde 3-phosphate + Orthophosphate + NAD+ <=> 3-Phospho-D-glyceroyl phosphate + NADH + H+ (R01061, EC 1.2.1.12). Catalysed by glyceraldehyde 3-phosphate dehydrogenase (phosphorylating): Rhom172_1755.
7) 3-Phospho-D-glyceroyl phosphate <=> 3-Phospho-D-glycerate. ATP + 3-Phospho-D-glycerate <=> ADP + 3-Phospho-D-glyceroyl phosphate (R01512, EC 2.7.2.3). Catalysed by phosphoglycerate kinase: Rhom172_1756.
8) 3-Phospho-D-glycerate <=> 2-Phospho-D-glycerate. 2-Phospho-D-glycerate <=> 3-Phospho-D-glycerate (R01518, EC 5.4.2.12). Catalysed by 2,3-bisphosphoglycerate-independent phosphoglycerate mutase: Rhom172_1792.
9) 2-Phospho-D-glycerate <=> Phosphoenolpyruvate. 2-Phospho-D-glycerate <=> Phosphoenolpyruvate + H2O (R00658, EC 4.2.1.11). Catalysed by enolase 1/2/3: Rhom172_1098.
10) Phosphoenolpyruvate => Pyruvate. ATP + Pyruvate <=> ADP + Phosphoenolpyruvate (R00200, EC 2.7.1.40). Catalysed by pyruvate kinase: Rhom172_2049.

Gluconeogenesis, oxaloacetate => fructose-6P (module M00003, complete in this genome)
1) Oxaloacetate => Phosphoenolpyruvate. ATP + Oxaloacetate <=> ADP + Phosphoenolpyruvate + CO2 (R00341, EC 4.1.1.49). Catalysed by phosphoenolpyruvate carboxykinase (ATP): Rhom172_1616.
2) Phosphoenolpyruvate <=> 2-Phospho-D-glycerate. Reaction R00658 (Rhom172_1098), as in step 9 of module M00001.
3) 2-Phospho-D-glycerate <=> 3-Phospho-D-glycerate. Reaction R01518 (Rhom172_1792), as in step 8 of module M00001.
4) 3-Phospho-D-glycerate <=> 3-Phospho-D-glyceroyl phosphate. Reaction R01512 (Rhom172_1756), as in step 7 of module M00001.
5) 3-Phospho-D-glyceroyl phosphate <=> D-Glyceraldehyde 3-phosphate. Reaction R01061 (Rhom172_1755), as in step 6 of module M00001.
6) D-Glyceraldehyde 3-phosphate <=> Glycerone phosphate. Reaction R01015 (Rhom172_1534), as in step 5 of module M00001.
7) Glycerone phosphate + D-Glyceraldehyde 3-phosphate <=> D-Fructose 1,6-bisphosphate. Reaction R01068 (Rhom172_0771), as in step 4 of module M00001.
8) D-Fructose 1,6-bisphosphate => D-Fructose 6-phosphate. D-Fructose 1,6-bisphosphate + H2O <=> D-Fructose 6-phosphate + Orthophosphate (R00762, EC 3.1.3.11). Catalysed by fructose-1,6-bisphosphatase I: Rhom172_1260.

Pyruvate oxidation, pyruvate => acetyl-CoA (module M00307, complete in this genome)
1) Pyruvate + Thiamin diphosphate => 2-(alpha-Hydroxyethyl)thiamine diphosphate. Pyruvate + Thiamin diphosphate <=> 2-(alpha-Hydroxyethyl)thiamine diphosphate + CO2 (R00014, EC 1.2.4.1). Catalysed by pyruvate dehydrogenase E1 component subunit alpha: Rhom172_1453; pyruvate dehydrogenase E1 component subunit beta: Rhom172_1452.
2) 2-(alpha-Hydroxyethyl)thiamine diphosphate + Enzyme N6-(lipoyl)lysine <=> [Dihydrolipoyllysine-residue acetyltransferase] S-acetyldihydrolipoyllysine + Thiamin diphosphate (R03270, EC 1.2.4.1). Catalysed by pyruvate dehydrogenase E1 component subunit alpha: Rhom172_1453; pyruvate dehydrogenase E1 component subunit beta: Rhom172_1452.
3) [Dihydrolipoyllysine-residue acetyltransferase] S-acetyldihydrolipoyllysine <=> Acetyl-CoA + Enzyme N6-(dihydrolipoyl)lysine. Acetyl-CoA + Enzyme N6-(dihydrolipoyl)lysine <=> CoA + [Dihydrolipoyllysine-residue acetyltransferase] S-acetyldihydrolipoyllysine (R02569, EC 2.3.1.12). Catalysed by pyruvate dehydrogenase E2 component (dihydrolipoyllysine-residue acetyltransferase): Rhom172_1451, Rhom172_2410.
  Alternative to steps 1-3: Pyruvate => Acetyl-CoA. Pyruvate + CoA + NAD+ <=> Acetyl-CoA + CO2 + NADH + H+ (R00209, EC 1.2.1.104). Catalysed by pyruvate dehydrogenase E1 component subunit alpha: Rhom172_1453; pyruvate dehydrogenase E1 component subunit beta: Rhom172_1452; dihydrolipoyl dehydrogenase: Rhom172_0892; pyruvate dehydrogenase E2 component (dihydrolipoyllysine-residue acetyltransferase): Rhom172_1451, Rhom172_2410. Alternatively: 2 Reduced ferredoxin + Acetyl-CoA + CO2 + 2 H+ <=> 2 Oxidized ferredoxin + Pyruvate + CoA (R01196, EC 1.2.7.1, 1.2.7.11). Catalysed by pyruvate ferredoxin oxidoreductase alpha subunit: Rhom172_2600; pyruvate ferredoxin oxidoreductase beta subunit: Rhom172_2601; pyruvate ferredoxin oxidoreductase gamma subunit: Rhom172_2599; 2-oxoglutarate/2-oxoacid ferredoxin oxidoreductase subunit alpha: Rhom172_0327; 2-oxoglutarate/2-oxoacid ferredoxin oxidoreductase subunit beta: Rhom172_0326.
4) Enzyme N6-(dihydrolipoyl)lysine <=> Enzyme N6-(lipoyl)lysine. Enzyme N6-(dihydrolipoyl)lysine + NAD+ <=> Enzyme N6-(lipoyl)lysine + NADH + H+ (R07618, EC 1.8.1.4). Catalysed by dihydrolipoyl dehydrogenase: Rhom172_0892.

Further reactions
  alpha-D-Glucose <=> beta-D-Glucose (R01602, EC 5.1.3.3). Catalysed by aldose 1-epimerase: Rhom172_0471.
  beta-D-Glucose => beta-D-Glucose 6-phosphate. ATP + beta-D-Glucose <=> ADP + beta-D-Glucose 6-phosphate (R01600, EC 2.7.1.2). Catalysed by glucokinase: Rhom172_1096.
  alpha-D-Glucose 6-phosphate <=> beta-D-Glucose 6-phosphate (R02739, EC 5.3.1.9). Catalysed by glucose-6-phosphate isomerase: Rhom172_0033; glucose/mannose-6-phosphate isomerase: Rhom172_1281.
  alpha-D-Glucose 6-phosphate <=> beta-D-Fructose 6-phosphate (R02740, EC 5.3.1.9). Catalysed by glucose-6-phosphate isomerase: Rhom172_0033; glucose/mannose-6-phosphate isomerase: Rhom172_1281.
  D-Fructose 6-phosphate <=> D-Fructose 1,6-bisphosphate. Diphosphate + D-Fructose 6-phosphate <=> Orthophosphate + D-Fructose 1,6-bisphosphate (R00764, EC 2.7.1.90). Catalysed by ATP-dependent phosphofructokinase / diphosphate-dependent phosphofructokinase: Rhom172_0277.
  Pyruvate <=> Phosphoenolpyruvate. ATP + Pyruvate + Orthophosphate <=> AMP + Phosphoenolpyruvate + Diphosphate (R00206, EC 2.7.9.1). Catalysed by pyruvate, orthophosphate dikinase: Rhom172_1924.
  Acetate => Acetyl-CoA. ATP + Acetate + CoA <=> AMP + Diphosphate + Acetyl-CoA (R00235, EC 6.2.1.1). Catalysed by acetyl-CoA synthetase: Rhom172_1487, Rhom172_1557.
  Acetaldehyde <=> Acetate. Acetaldehyde + NAD+ + H2O <=> Acetate + NADH + H+ (R00710, EC 1.2.1.3). Catalysed by aldehyde dehydrogenase (NAD+): Rhom172_2061.
  (S)-Lactate <=> Pyruvate. (S)-Lactate + NAD+ <=> Pyruvate + NADH + H+ (R00703, EC 1.1.1.27). Catalysed by L-lactate dehydrogenase: Rhom172_0130.
  Ethanol <=> Acetaldehyde. Ethanol + NAD+ <=> Acetaldehyde + NADH + H+ (R00754, EC 1.1.1.1). Catalysed by alcohol dehydrogenase, propanol-preferring: Rhom172_0119.

Modules complete in this genome
  Glycolysis, core module involving three-carbon compounds (M00002)
  Gluconeogenesis, oxaloacetate => fructose-6P (M00003)
  Glycolysis (Embden-Meyerhof pathway), glucose => pyruvate (M00001)
  Pyruvate oxidation, pyruvate => acetyl-CoA (M00307)
